Steroid metabolism in Homo sapiens
Subsystem of MCF7model (SysBioChalmers/EnzymeConstrained_humanModels), a genome-scale metabolic model of Homo sapiens. It holds 16 reactions and 29 genes.

reaction | equation | compartment | EC | gene rule | PMID
3Alpha, 7Alpha, 12Alpha-Trihydroxy-5Beta-Cholest-24-Enoyl Coenzyme A Hydratase | 3alpha,7alpha,12alpha-trihydroxy-5beta-cholest-24-enoyl-CoA + H2O => (24R,25R)3alpha,7alpha,12alpha,24-tetrahydroxy-5beta-cholestanoyl-CoA | mitochondria | 4.2.1.107 | HSD17B4 | -
3-Hydroxyacyl Coenzyme A Dehydrogenase | (24R,25R)3alpha,7alpha,12alpha,24-tetrahydroxy-5beta-cholestanoyl-CoA + NAD+ <=> 3alpha,7alpha,12alpha-trihydroxy-5beta-24-oxocholestanoyl-CoA + H+ + NADH | mitochondria | 1.1.1.35, 1.1.1.211 | HSD17B10 or HADHA or HADH | -
HMR_1920 | cholesterol-sulfate + H2O => cholesterol + sulfate | cytosol | 3.1.6.2 | STS | -
HMR_1924 | cholesterol + STAR => cholesterol-STAR | cytosol | - | STARD7 or STARD13 or STARD4 or STARD5 or STARD10 | -
HMR_1926 | cholesterol-STAR => cholesterol + STAR | mitochondria | - | - | -
HMR_4766 | bilirubin + 2 UDP-glucuronate => bilirubin-bisglucuronoside + 2 UDP | endoplasmic reticulum | 2.4.1.17 | UGT2B15 or UGT2B17 | -
HMR_7940 | 4-androstene-3,17-dione + H+ + NADPH + 2 O2 => estrone + formate + 2 H2O + NADP+ | endoplasmic reticulum | - | CYP2E1 or CYP2J2 or CYP1B1 or CYP2C8 or CYP1A1 or CYP4B1 or CYP2S1 or CYP4F11 | -
HMR_7962 | estrone + UDP-glucuronate => estrone-glucuronide + UDP | endoplasmic reticulum | 2.4.1.17 | UGT1A10 | -
HMR_7968 | estrone + H+ + NADH => estradiol-17beta + NAD+ | endoplasmic reticulum | 1.1.1.62, 1.1.1.64 | HSD17B6 or ENSG00000099251 or HSD17B1 or HSD17B7 or HSD17B12 or HSD17B8 | -
HMR_7648 | estradiol-17beta + UDP-glucuronate => estradiol-17beta 3-glucuronide + UDP | endoplasmic reticulum | 2.4.1.17 | UGT2B15 or UGT2B17 | -
17Beta-Estradiol 17-Dehydrogenase | estrone [endoplasmic reticulum] + H+ [cytosol] + NADPH [endoplasmic reticulum] => estradiol-17beta [endoplasmic reticulum] + NADP+ [endoplasmic reticulum] | several | 1.1.1.62, 1.1.1.64 | HSD17B6 or ENSG00000099251 or HSD17B1 or HSD17B7 or HSD17B12 or HSD17B8 | -
HMR_7955 | 4-androstene-3,17-dione + H+ + NADH => NAD+ + testosterone | endoplasmic reticulum | 1.1.1.239 | HSD17B6 or HSD17B8 | -
HMR_7941 | H+ + NADPH + 2 O2 + testosterone => estradiol-17beta + formate + 2 H2O + NADP+ | endoplasmic reticulum | - | CYP2E1 or CYP2J2 or CYP1B1 or CYP2C8 or CYP1A1 or CYP4B1 or CYP2S1 or CYP4F11 | -
HMR_7959 | testosterone + UDP-glucuronate => testosterone glucuronide + UDP | endoplasmic reticulum | 2.4.1.17 | UGT2B17 | -
HMR_7965 | androsterone + UDP-glucuronate => androsterone-glucuronide + UDP | endoplasmic reticulum | 2.4.1.17 | UGT2B17 | -
HMR_7987 | 5-alpha-dihydrotestosterone + UDP-glucuronate => 5alpha-dihydrotestosterone-glucuronide + UDP | endoplasmic reticulum | 2.4.1.17 | UGT2B28 or UGT2B4 or UGT1A10 | -